Pathway: Vancomycin resistance - Calothrix sp. PCC 6303
KEGG pathway calt01502
Organism: Calothrix sp. PCC 6303 (Prokaryotes > Bacteria > Cyanobacteriota > Calothrix)
Derived from the reference map by orthology, which does not show that the pathway is active here.
Class: Human Diseases > Drug resistance: antimicrobial

[Genes]
- Cal6303_0676: peptidase M15D vanX D-ala-D-ala dipeptidase [K08641; EC 3.4.13.22]
- Cal6303_1959: D-alanine--D-alanine ligase [K01921; EC 6.3.2.4]
- Cal6303_3577: D-alanine--D-alanine ligase [K01921; EC 6.3.2.4]
- Cal6303_5482: alanine racemase [K01775; EC 5.1.1.1]
- Cal6303_3662: UDP-N-acetylmuramoyl-tripeptide--D-alanyl-D-alanine ligase [K01929; EC 6.3.2.10]
- Cal6303_5509: Phospho-N-acetylmuramoyl-pentapeptide-transferase [K01000; EC 2.7.8.13]
- Cal6303_5047: UDP-N-acetylglucosamine--N-acetylmuramyl-(pentapeptide) pyrophosphoryl-undecaprenol N-acetylglucosamine transferase [K02563; EC 2.4.1.227]
- Cal6303_0981: D-Ala-D-Ala carboxypeptidase [K07260; EC 3.4.17.14]
